A KEGG organism pathway
Organism: Synechococcus sp. CBW1107 (Prokaryotes > Bacteria > Cyanobacteriota > Synechococcus)
Derived from the reference map by orthology, which does not show that the pathway is active here.
Only part of this genome's gene assignments is listed here.

Reaction sequence 1 (genes listed for only part of it):
1. D-Fructose 6-phosphate <=> D-Glucosamine 6-phosphate. Reaction R00768.
2. D-Glucosamine 6-phosphate <=> alpha-D-Glucosamine 1-phosphate. Reaction R02060.
3. alpha-D-Glucosamine 1-phosphate <=> N-Acetyl-alpha-D-glucosamine 1-phosphate. Acetyl-CoA + alpha-D-Glucosamine 1-phosphate <=> CoA + N-Acetyl-alpha-D-glucosamine 1-phosphate (R05332, EC 2.3.1.157). Catalysed by bifunctional UDP-N-acetylglucosamine pyrophosphorylase / glucosamine-1-phosphate N-acetyltransferase: glmU (I1E95_14295).
4. N-Acetyl-alpha-D-glucosamine 1-phosphate <=> UDP-N-acetyl-alpha-D-glucosamine. UTP + N-Acetyl-alpha-D-glucosamine 1-phosphate <=> Diphosphate + UDP-N-acetyl-alpha-D-glucosamine (R00416, EC 2.7.7.23). Catalysed by bifunctional UDP-N-acetylglucosamine pyrophosphorylase / glucosamine-1-phosphate N-acetyltransferase: glmU.

Reaction sequence 2 (genes listed for only part of it):
1. Glycine + Lipoylprotein <=> [Protein]-S8-aminomethyldihydrolipoyllysine + CO2. Reaction R03425.
2. [Protein]-S8-aminomethyldihydrolipoyllysine + Tetrahydrofolate <=> Dihydrolipoylprotein + 5,10-Methylenetetrahydrofolate + Ammonia (R04125, EC 2.1.2.10). Catalysed by glycine cleavage system T protein (aminomethyltransferase): gcvT (I1E95_08820).
3. Dihydrolipoylprotein <=> Lipoylprotein. Dihydrolipoylprotein + NAD+ <=> Lipoylprotein + NADH + H+ (R03815, EC 1.8.1.4). Catalysed by dihydrolipoyl dehydrogenase: lpdA (I1E95_03560).
4. From the substrate of step 2: Glycine + Tetrahydrofolate <=> Ammonia + 5,10-Methylenetetrahydrofolate. Glycine + Tetrahydrofolate + NAD+ <=> 5,10-Methylenetetrahydrofolate + Ammonia + CO2 + NADH + H+ (R01221, EC 1.4.1.27). Catalysed by dihydrolipoyl dehydrogenase: lpdA; glycine cleavage system T protein (aminomethyltransferase): gcvT.

Further reactions:
* Acetyl-[acyl-carrier protein] + Malonyl-[acyl-carrier protein] <=> Acetoacetyl-[acp]. Acetyl-[acyl-carrier protein] + Malonyl-[acyl-carrier protein] <=> Acetoacetyl-[acp] + CO2 + Acyl-carrier protein (R04355, EC 2.3.1.179). Catalysed by 3-oxoacyl-[acyl-carrier-protein] synthase II: fabF (I1E95_06300).
* But-2-enoyl-[acyl-carrier protein] <=> Butyryl-[acp]. Butyryl-[acp] + NAD+ <=> But-2-enoyl-[acyl-carrier protein] + NADH + H+ (R04429, EC 1.3.1.9). Catalysed by enoyl-[acyl-carrier protein] reductase I: fabI (I1E95_09410).
* But-2-enoyl-[acyl-carrier protein] <=> Butyryl-[acp]. Butyryl-[acp] + NADP+ <=> But-2-enoyl-[acyl-carrier protein] + NADPH + H+ (R04430, EC 1.3.1.10). Catalysed by enoyl-[acyl-carrier protein] reductase I: fabI.
* Butyryl-[acp] + Malonyl-[acyl-carrier protein] <=> 3-Oxohexanoyl-[acp]. Butyryl-[acp] + Malonyl-[acyl-carrier protein] <=> 3-Oxohexanoyl-[acp] + CO2 + Acyl-carrier protein (R04952, EC 2.3.1.179). Catalysed by 3-oxoacyl-[acyl-carrier-protein] synthase II: fabF.
* trans-Hex-2-enoyl-[acp] <=> Hexanoyl-[acp]. Hexanoyl-[acp] + NAD+ <=> trans-Hex-2-enoyl-[acp] + NADH + H+ (R04955, EC 1.3.1.9). Catalysed by enoyl-[acyl-carrier protein] reductase I: fabI.
* trans-Hex-2-enoyl-[acp] <=> Hexanoyl-[acp]. Hexanoyl-[acp] + NADP+ <=> trans-Hex-2-enoyl-[acp] + NADPH + H+ (R04956, EC 1.3.1.10). Catalysed by enoyl-[acyl-carrier protein] reductase I: fabI.
* Hexanoyl-[acp] + Malonyl-[acyl-carrier protein] <=> 3-Oxooctanoyl-[acp]. Hexanoyl-[acp] + Malonyl-[acyl-carrier protein] <=> 3-Oxooctanoyl-[acp] + CO2 + Acyl-carrier protein (R04957, EC 2.3.1.179). Catalysed by 3-oxoacyl-[acyl-carrier-protein] synthase II: fabF.
* trans-Oct-2-enoyl-[acp] <=> Octanoyl-[acp]. Octanoyl-[acp] + NAD+ <=> trans-Oct-2-enoyl-[acp] + NADH + H+ (R04958, EC 1.3.1.9). Catalysed by enoyl-[acyl-carrier protein] reductase I: fabI.
* trans-Oct-2-enoyl-[acp] <=> Octanoyl-[acp]. Octanoyl-[acp] + NADP+ <=> trans-Oct-2-enoyl-[acp] + NADPH + H+ (R04959, EC 1.3.1.10). Catalysed by enoyl-[acyl-carrier protein] reductase I: fabI.
* Octanoyl-[acp] + Malonyl-[acyl-carrier protein] <=> 3-Oxodecanoyl-[acp]. Octanoyl-[acp] + Malonyl-[acyl-carrier protein] <=> 3-Oxodecanoyl-[acp] + CO2 + Acyl-carrier protein (R04960, EC 2.3.1.179). Catalysed by 3-oxoacyl-[acyl-carrier-protein] synthase II: fabF.
* trans-Dec-2-enoyl-[acp] <=> Decanoyl-[acp]. Decanoyl-[acp] + NAD+ <=> trans-Dec-2-enoyl-[acp] + NADH + H+ (R04961, EC 1.3.1.9). Catalysed by enoyl-[acyl-carrier protein] reductase I: fabI.
* trans-Dec-2-enoyl-[acp] <=> Decanoyl-[acp]. Decanoyl-[acp] + NADP+ <=> trans-Dec-2-enoyl-[acp] + NADPH + H+ (R04962, EC 1.3.1.10). Catalysed by enoyl-[acyl-carrier protein] reductase I: fabI.
* Decanoyl-[acp] + Malonyl-[acyl-carrier protein] <=> 3-Oxododecanoyl-[acp]. Decanoyl-[acp] + Malonyl-[acyl-carrier protein] <=> 3-Oxododecanoyl-[acp] + CO2 + Acyl-carrier protein (R04963, EC 2.3.1.179). Catalysed by 3-oxoacyl-[acyl-carrier-protein] synthase II: fabF.
* trans-Dodec-2-enoyl-[acp] <=> Dodecanoyl-[acyl-carrier protein]. Dodecanoyl-[acyl-carrier protein] + NAD+ <=> trans-Dodec-2-enoyl-[acp] + NADH + H+ (R04724, EC 1.3.1.9). Catalysed by enoyl-[acyl-carrier protein] reductase I: fabI.
* trans-Dodec-2-enoyl-[acp] <=> Dodecanoyl-[acyl-carrier protein]. Dodecanoyl-[acyl-carrier protein] + NADP+ <=> trans-Dodec-2-enoyl-[acp] + NADPH + H+ (R04725, EC 1.3.1.10). Catalysed by enoyl-[acyl-carrier protein] reductase I: fabI.
* Dodecanoyl-[acyl-carrier protein] + Malonyl-[acyl-carrier protein] <=> 3-Oxotetradecanoyl-[acp]. Dodecanoyl-[acyl-carrier protein] + Malonyl-[acyl-carrier protein] <=> 3-Oxotetradecanoyl-[acp] + CO2 + Acyl-carrier protein (R04726, EC 2.3.1.179). Catalysed by 3-oxoacyl-[acyl-carrier-protein] synthase II: fabF.
* trans-Tetradec-2-enoyl-[acp] <=> Tetradecanoyl-[acp]. Tetradecanoyl-[acp] + NAD+ <=> trans-Tetradec-2-enoyl-[acp] + NADH + H+ (R04966, EC 1.3.1.9). Catalysed by enoyl-[acyl-carrier protein] reductase I: fabI.
* trans-Tetradec-2-enoyl-[acp] <=> Tetradecanoyl-[acp]. Tetradecanoyl-[acp] + NADP+ <=> trans-Tetradec-2-enoyl-[acp] + NADPH + H+ (R04967, EC 1.3.1.10). Catalysed by enoyl-[acyl-carrier protein] reductase I: fabI.
* Tetradecanoyl-[acp] + Malonyl-[acyl-carrier protein] <=> 3-Oxohexadecanoyl-[acp]. Tetradecanoyl-[acp] + Malonyl-[acyl-carrier protein] <=> 3-Oxohexadecanoyl-[acp] + CO2 + Acyl-carrier protein (R04968, EC 2.3.1.179). Catalysed by 3-oxoacyl-[acyl-carrier-protein] synthase II: fabF.
* trans-Hexadec-2-enoyl-[acp] <=> Hexadecanoyl-[acp]. Hexadecanoyl-[acp] + NAD+ <=> trans-Hexadec-2-enoyl-[acp] + NADH + H+ (R04969, EC 1.3.1.9). Catalysed by enoyl-[acyl-carrier protein] reductase I: fabI.
* trans-Hexadec-2-enoyl-[acp] <=> Hexadecanoyl-[acp]. Hexadecanoyl-[acp] + NADP+ <=> trans-Hexadec-2-enoyl-[acp] + NADPH + H+ (R04970, EC 1.3.1.10). Catalysed by enoyl-[acyl-carrier protein] reductase I: fabI.
* Acetyl-CoA <=> Malonyl-CoA. ATP + Acetyl-CoA + HCO3- <=> ADP + Orthophosphate + Malonyl-CoA (R00742, EC 6.4.1.2). Catalysed by acetyl-CoA carboxylase, biotin carboxylase subunit: accC (I1E95_11760).
* Fumarate <=> (S)-Malate. (S)-Malate <=> Fumarate + H2O (R01082, EC 4.2.1.2). Catalysed by fumarate hydratase, class II: fumC (I1E95_01715).
* Cobalt-factor III <=> Cobalt-precorrin 4. S-Adenosyl-L-methionine + Cobalt-factor III + Reduced acceptor <=> S-Adenosyl-L-homocysteine + Cobalt-precorrin 4 + Acceptor (R11580, EC 2.1.1.272). Catalysed by cobalt-precorrin 5A hydrolase / cobalt-factor III methyltransferase / precorrin-3B C17-methyltransferase: cobJ (I1E95_10355).
* Cobalt-precorrin 5A <=> Cobalt-precorrin 5B. Cobalt-precorrin 5A + H2O <=> Cobalt-precorrin 5B + Acetaldehyde (R07772, EC 3.7.1.12). Catalysed by cobalt-precorrin 5A hydrolase / cobalt-factor III methyltransferase / precorrin-3B C17-methyltransferase: cobJ.
* 5'-Phosphoribosyl-N-formylglycinamide <=> 2-(Formamido)-N1-(5'-phosphoribosyl)acetamidine. ATP + 5'-Phosphoribosyl-N-formylglycinamide + L-Glutamine + H2O <=> ADP + Orthophosphate + 2-(Formamido)-N1-(5'-phosphoribosyl)acetamidine + L-Glutamate (R04463, EC 6.3.5.3). Catalysed by phosphoribosylformylglycinamidine synthase subunit PurL: purL (I1E95_07350).
* Phosphoenolpyruvate <=> Pyruvate. ATP + Pyruvate <=> ADP + Phosphoenolpyruvate (R00200, EC 2.7.1.40). Catalysed by pyruvate kinase: pyk (I1E95_13805).
* Precorrin 3B <=> Precorrin 4. S-Adenosyl-L-methionine + Precorrin 3B <=> S-Adenosyl-L-homocysteine + Precorrin 4 (R05180, EC 2.1.1.131). Catalysed by cobalt-precorrin 5A hydrolase / cobalt-factor III methyltransferase / precorrin-3B C17-methyltransferase: cobJ.
* UDP-2,3-bis(3-hydroxytetradecanoyl)glucosamine + Lipid X <=> Lipid A disaccharide. UDP-2,3-bis(3-hydroxytetradecanoyl)glucosamine + Lipid X <=> UDP + Lipid A disaccharide (R04606, EC 2.4.1.182). Catalysed by lipid-A-disaccharide synthase: lpxB (I1E95_12615).
* Malonyl-[acp] methyl ester <=> 3-Ketoglutaryl-[acp] methyl ester. Malonyl-[acp] methyl ester + Malonyl-[acyl-carrier protein] <=> 3-Ketoglutaryl-[acp] methyl ester + CO2 + Acyl-carrier protein (R10115, EC 2.3.1.179). Catalysed by 3-oxoacyl-[acyl-carrier-protein] synthase II: fabF.
* Enoylglutaryl-[acp] methyl ester <=> Glutaryl-[acp] methyl ester. Enoylglutaryl-[acp] methyl ester + NADPH + H+ <=> Glutaryl-[acp] methyl ester + NADP+ (R10118, EC 1.3.1.10). Catalysed by enoyl-[acyl-carrier protein] reductase I: fabI.
* Glutaryl-[acp] methyl ester <=> 3-Ketopimeloyl-[acp] methyl ester. Glutaryl-[acp] methyl ester + Malonyl-[acyl-carrier protein] <=> 3-Ketopimeloyl-[acp] methyl ester + CO2 + Acyl-carrier protein (R10119, EC 2.3.1.179). Catalysed by 3-oxoacyl-[acyl-carrier-protein] synthase II: fabF.
* Enoylpimeloyl-[acp] methyl ester <=> Pimeloyl-[acyl-carrier protein] methyl ester. Enoylpimeloyl-[acp] methyl ester + NADPH + H+ <=> Pimeloyl-[acyl-carrier protein] methyl ester + NADP+ (R10122, EC 1.3.1.10). Catalysed by enoyl-[acyl-carrier protein] reductase I: fabI.
* GTP <=> 2,5-Diamino-6-(5-phospho-D-ribosylamino)pyrimidin-4(3H)-one. GTP + 4 H2O <=> Formate + 2,5-Diamino-6-(5-phospho-D-ribosylamino)pyrimidin-4(3H)-one + 2 Orthophosphate (R00425, EC 3.5.4.25). Catalysed by 3,4-dihydroxy 2-butanone 4-phosphate synthase / GTP cyclohydrolase II: ribA (I1E95_13960).
* D-Ribulose 5-phosphate <=> L-3,4-Dihydroxybutan-2-one 4-phosphate. D-Ribulose 5-phosphate <=> L-3,4-Dihydroxybutan-2-one 4-phosphate + Formate (R07281, EC 4.1.99.12). Catalysed by 3,4-dihydroxy 2-butanone 4-phosphate synthase / GTP cyclohydrolase II: ribA.
* Thiamin monophosphate <=> Thiamin diphosphate. ATP + Thiamin monophosphate <=> ADP + Thiamin diphosphate (R00617, EC 2.7.4.16). Catalysed by thiamine-monophosphate kinase: thiL (I1E95_07480).
* Enzyme N6-(dihydrolipoyl)lysine <=> Enzyme N6-(lipoyl)lysine. Enzyme N6-(dihydrolipoyl)lysine + NAD+ <=> Enzyme N6-(lipoyl)lysine + NADH + H+ (R07618, EC 1.8.1.4). Catalysed by dihydrolipoyl dehydrogenase: lpdA.
* 7-Carboxy-7-carbaguanine <=> 7-Cyano-7-carbaguanine. 2 ATP + Ammonia + 7-Carboxy-7-carbaguanine <=> 2 AMP + 2 Diphosphate + 7-Cyano-7-carbaguanine (R09978, EC 6.3.4.20). Catalysed by 7-cyano-7-deazaguanine synthase: queC (I1E95_08390).
* Acetate <=> Acetyl-CoA. ATP + Acetate + CoA <=> AMP + Diphosphate + Acetyl-CoA (R00235, EC 6.2.1.1). Catalysed by acetyl-CoA synthetase: acs (I1E95_02435).
* O-Phospho-4-hydroxy-L-threonine <=> 2-Amino-3-oxo-4-phosphonooxybutyrate. O-Phospho-4-hydroxy-L-threonine + NAD+ <=> 2-Amino-3-oxo-4-phosphonooxybutyrate + NADH + H+ (R05681, EC 1.1.1.262). Catalysed by 4-hydroxythreonine-4-phosphate dehydrogenase: pdxA (I1E95_07500).
* 2-Amino-3-oxo-4-phosphonooxybutyrate <=> 3-Amino-2-oxopropyl phosphate. 2-Amino-3-oxo-4-phosphonooxybutyrate <=> 3-Amino-2-oxopropyl phosphate + CO2 (R07406, EC 1.1.1.262). Catalysed by 4-hydroxythreonine-4-phosphate dehydrogenase: pdxA.
* L-Threonine <=> 2-Oxobutanoate. L-Threonine <=> 2-Oxobutanoate + Ammonia (R00996, EC 4.3.1.19). Catalysed by threonine dehydratase: ilvA (I1E95_13830).
* dTMP <=> dTDP. ATP + dTMP <=> ADP + dTDP (R02094, EC 2.7.4.9). Catalysed by dTMP kinase: tmk (I1E95_05440).
* O-Phospho-L-homoserine <=> L-Threonine. O-Phospho-L-homoserine + H2O <=> L-Threonine + Orthophosphate (R01466, EC 4.2.3.1). Catalysed by threonine synthase: I1E95_01820.
* L-Serine <=> Pyruvate. L-Serine <=> Pyruvate + Ammonia (R00220, EC 4.3.1.19). Catalysed by threonine dehydratase: ilvA.
* GDP-mannose <=> GDP-4-dehydro-6-deoxy-D-mannose. GDP-mannose <=> GDP-4-dehydro-6-deoxy-D-mannose + H2O (R00888, EC 4.2.1.47). Catalysed by GDPmannose 4,6-dehydratase: gmd (I1E95_15020).
* Xanthosine 5'-phosphate <=> GMP. ATP + Xanthosine 5'-phosphate + Ammonia <=> AMP + Diphosphate + GMP (R01230, EC 6.3.5.2). Catalysed by GMP synthase (glutamine-hydrolysing): guaA (I1E95_07945).
* Xanthosine 5'-phosphate <=> GMP. ATP + Xanthosine 5'-phosphate + L-Glutamine + H2O <=> AMP + Diphosphate + GMP + L-Glutamate (R01231, EC 6.3.5.2). Catalysed by GMP synthase (glutamine-hydrolysing): guaA.
* UDP-alpha-D-galactose <=> UDP-glucose. UDP-glucose <=> UDP-alpha-D-galactose (R00291, EC 5.1.3.2). Catalysed by UDP-glucose 4-epimerase: galE (I1E95_08510).
* Starch <=> D-Glucose 1-phosphate. Starch + Orthophosphate <=> Amylose + D-Glucose 1-phosphate (R02111, EC 2.4.1.1). Catalysed by 4-alpha-glucanotransferase: malQ (I1E95_00970).
* Ubiquinone + NADH + H+ => Ubiquinol + NAD+. Ubiquinone + NADH + H+ + 4 H+ <=> Ubiquinol + NAD+ + 4 H+ (R11945, EC 7.1.1.2). Catalysed by NAD(P)H-quinone oxidoreductase subunit 1: nuoH (I1E95_05610).
* Plastoquinone + H2O => Plastoquinol + Oxygen. 2 H2O + 2 Plastoquinone + 4 hn <=> Oxygen + 2 Plastoquinol (R09503, EC 1.10.3.9). Catalysed by photosystem II P680 reaction center D2 protein: psbD (I1E95_05410), psbD (I1E95_13080).
* Reduced plastocyanin + Oxidized ferredoxin => Oxidized plastocyanin + Reduced ferredoxin. Reduced plastocyanin + Oxidized ferredoxin + hn <=> Oxidized plastocyanin + Reduced ferredoxin (R09542, EC 1.97.1.12). Catalysed by photosystem I P700 chlorophyll a apoprotein A2: psaB (I1E95_10370).
* 2-Oxoadipate <=> Glutaryl-CoA. 2-Oxoadipate + CoA + NAD+ <=> Glutaryl-CoA + CO2 + NADH + H+ (R01933, EC 1.2.1.-). Catalysed by dihydrolipoyl dehydrogenase: lpdA.
* Malonyl-[acyl-carrier protein] + Hexadecanoyl-[acp] <=> 3-Oxostearoyl-[acp]. Hexadecanoyl-[acp] + Malonyl-[acyl-carrier protein] <=> 3-Oxostearoyl-[acp] + Acyl-carrier protein + CO2 (R07762, EC 2.3.1.179). Catalysed by 3-oxoacyl-[acyl-carrier-protein] synthase II: fabF.
* (2E)-Octadecenoyl-[acp] <=> Octadecanoyl-[acyl-carrier protein]. (2E)-Octadecenoyl-[acp] + NADH + H+ <=> Octadecanoyl-[acyl-carrier protein] + NAD+ (R07765, EC 1.3.1.9). Catalysed by enoyl-[acyl-carrier protein] reductase I: fabI.
* Acetate <=> Acetyl adenylate. ATP + Acetate <=> Diphosphate + Acetyl adenylate (R00316, EC 6.2.1.1). Catalysed by acetyl-CoA synthetase: acs.
* Acetyl adenylate <=> Acetyl-CoA. Acetyl adenylate + CoA <=> AMP + Acetyl-CoA (R00236, EC 6.2.1.1). Catalysed by acetyl-CoA synthetase: acs.
* Pyruvate <=> Acetyl-CoA. Pyruvate + CoA + NAD+ <=> Acetyl-CoA + CO2 + NADH + H+ (R00209, EC 1.2.1.104). Catalysed by dihydrolipoyl dehydrogenase: lpdA.
* Phosphoenolpyruvate <=> Pyruvate. Nucleoside triphosphate + Pyruvate <=> NDP + Phosphoenolpyruvate (R02320, EC 2.7.1.40). Catalysed by pyruvate kinase: pyk.
* 2-Oxoglutarate <=> Succinyl-CoA. 2-Oxoglutarate + CoA + NAD+ <=> Succinyl-CoA + CO2 + NADH + H+ (R08549, EC 1.2.1.105). Catalysed by dihydrolipoyl dehydrogenase: lpdA.
* GDP <=> GTP. GTP + Pyruvate <=> GDP + Phosphoenolpyruvate (R00430, EC 2.7.1.40). Catalysed by pyruvate kinase: pyk.
* Tetrahydrofolate <=> 10-Formyltetrahydrofolate. 10-Formyltetrahydrofolate + H2O <=> Formate + Tetrahydrofolate (R00944, EC 3.5.1.10). Catalysed by formyltetrahydrofolate deformylase: purU (I1E95_07225).
* dATP <=> dADP. dATP + Pyruvate <=> dADP + Phosphoenolpyruvate (R01138, EC 2.7.1.40). Catalysed by pyruvate kinase: pyk.
* CTP <=> CMP. CTP + H2O <=> CMP + Diphosphate (R00515, EC 3.6.1.-). Catalysed by nucleoside triphosphate pyrophosphatase: maf (I1E95_13065).
* dUDP <=> dUMP. ATP + dUMP <=> ADP + dUDP (R02098, EC 2.7.4.9). Catalysed by dTMP kinase: tmk.
* UMP <=> UTP. UTP + H2O <=> UMP + Diphosphate (R00662, EC 3.6.1.-). Catalysed by nucleoside triphosphate pyrophosphatase: maf.
* dGDP <=> dGTP. dGTP + Pyruvate <=> dGDP + Phosphoenolpyruvate (R01858, EC 2.7.1.40). Catalysed by pyruvate kinase: pyk.
* dTTP <=> dTMP. dTTP + H2O <=> dTMP + Diphosphate (R11323, EC 3.6.1.-). Catalysed by nucleoside triphosphate pyrophosphatase: maf.
* Urea <=> HCO3-. Urea + 2 H2O <=> HCO3- + 2 Ammonia (R13420, EC 3.5.1.5). Catalysed by urease subunit alpha: ureC (I1E95_08480).
* Maltose <=> D-Glucose. Amylose + n D-Glucose <=> n Maltose (R05196, EC 2.4.1.25). Catalysed by 4-alpha-glucanotransferase: malQ.
* Propanoate <=> Propanoyl-CoA. ATP + Propanoate + CoA <=> AMP + Diphosphate + Propanoyl-CoA (R00925, EC 6.2.1.1). Catalysed by acetyl-CoA synthetase: acs.
* Glutathione disulfide <=> Glutathione. 2 Glutathione + NADP+ <=> Glutathione disulfide + NADPH + H+ (R00115, EC 1.8.1.7). Catalysed by glutathione reductase (NADPH): gorA (I1E95_00210).
* Acyl-[acyl-carrier protein] <=> trans-2,3-Dehydroacyl-[acyl-carrier protein]. Acyl-[acyl-carrier protein] + NADP+ <=> trans-2,3-Dehydroacyl-[acyl-carrier protein] + NADPH + H+ (R01404, EC 1.3.1.10). Catalysed by enoyl-[acyl-carrier protein] reductase I: fabI.
* Glutaminyl-tRNA <=> L-Glutamyl-tRNA(Gln). Glutaminyl-tRNA + L-Glutamate + Orthophosphate + ADP <=> L-Glutamyl-tRNA(Gln) + L-Glutamine + ATP + H2O (R03905, EC 6.3.5.7). Catalysed by aspartyl-tRNA(Asn)/glutamyl-tRNA(Gln) amidotransferase subunit B: gatB (I1E95_09925).
* Cobalt-precorrin 3 <=> Cobalt-precorrin 4. Cobalt-precorrin 3 + S-Adenosyl-L-methionine <=> Cobalt-precorrin 4 + S-Adenosyl-L-homocysteine (R05809, EC 2.1.1.131). Catalysed by cobalt-precorrin 5A hydrolase / cobalt-factor III methyltransferase / precorrin-3B C17-methyltransferase: cobJ.
* Acyl-[acyl-carrier protein] + Malonyl-[acyl-carrier protein] <=> 3-Oxoacyl-[acyl-carrier protein] + CO2 + Acyl-carrier protein (R02768, EC 2.3.1.179). Catalysed by 3-oxoacyl-[acyl-carrier-protein] synthase II: fabF.

Other genes on the map:
* atpE (I1E95_12250): F-type H+-transporting ATPase subunit c [K02110]
* atpD (I1E95_12390): F-type H+/Na+-transporting ATPase subunit beta [K02112; EC 7.1.2.2, 7.2.2.1]
* I1E95_01945: V-type ATP synthase subunit D [K02120]
* cpcA (I1E95_10910): phycocyanin alpha chain [K02284]
* I1E95_03235: apocytochrome f [K02634]
* I1E95_11145: cytochrome b6-f complex subunit IV [K02637]
* psbB (I1E95_10990): photosystem II CP47 chlorophyll apoprotein [K02704]
* psbC (I1E95_13075): photosystem II CP43 chlorophyll apoprotein [K02705]

The pathway described above: Metabolic pathways - Synechococcus sp. CBW1107
KEGG pathway sycb01100
Class: Pathway map

Modules complete in this genome:
* De novo purine biosynthesis, PRPP + glutamine => IMP (M00048)
* NAD(P)H:quinone oxidoreductase, chloroplasts and cyanobacteria (M00145)
* Isoleucine biosynthesis, threonine => 2-oxobutanoate => isoleucine (M00570)
* F-type ATPase, prokaryotes and chloroplasts (M00157)
* UDP-GlcNAc biosynthesis, prokaryotes, Fru-6P => UDP-GlcNAc (M00909)
* UDP-MurNAc biosynthesis, Fru-6P => UDP-MurNAc (M00995)
* PreQ1 biosynthesis, GTP => 7-Aminomethyl-7-deazaguanine (M00988)
